One subsystem of SRR9274793.asm1 (Gibbons-Lab/2021_microbiome_course_data), a genome-scale metabolic model of an organism or community that the file does not name: 169 reactions and 109 genes (part 2 of 2).
The model file names no subsystems; reactions are grouped by the subsystem or pathway that their identifiers have in BiGG, VMH, KEGG or MetaCyc, so a group may be only a fragment of its pathway.

- Maltose [extracellular space] + Phosphoenolpyruvate [cytosol] -> Maltose 6'-phosphate [cytosol] + Pyruvate [cytosol]. Maltose transport via PEP:Pyr PTS, encoded by k141_151_97 or k141_98_58. MetaNetX MNXR101363.
- D-Malate [extracellular space] <-> D-Malate [cytosol]. D-Malate transport (transport mechanism unknown - evidence from biolog data), no gene assigned.
- ATP [cytosol] + H2O [cytosol] + Mannobiose (beta-1,4) [extracellular space] -> ADP [cytosol] + H+ [cytosol] + Mannobiose (beta-1,4) [cytosol] + Phosphate [cytosol]. Mannobiose transport via ABC transporter, encoded by k141_118_39 and k141_144_34 and k141_152_1. MetaNetX MNXR101393.
- ATP [cytosol] + H2O [cytosol] + Mannotriose (beta-1,4) [extracellular space] -> ADP [cytosol] + H+ [cytosol] + Mannotriose (beta-1,4) [cytosol] + Phosphate [cytosol]. Mannotriose transport via ABC transporter, encoded by k141_118_39 and k141_144_34 and k141_152_1. MetaNetX MNXR101398.
- D-Mannose [extracellular space] + Phosphoenolpyruvate [cytosol] -> D-Mannose 6-phosphate [cytosol] + Pyruvate [cytosol]. D-mannose transport via PEP:Pyr PTS, encoded by k141_98_58. MetaNetX MNXR101401.
- ATP [cytosol] + H2O [cytosol] + Melibiose [extracellular space] -> ADP [cytosol] + H+ [cytosol] + Melibiose [cytosol] + Phosphate [cytosol]. Melibiose transport via ABC system (import), encoded by k141_151_108. MetaNetX MNXR138586.
- ATP [cytosol] + H2O [cytosol] + D-Methionine [extracellular space] -> ADP [cytosol] + H+ [cytosol] + D-Methionine [cytosol] + Phosphate [cytosol]. D-methionine transport via ABC system, encoded by k141_206_11 or (k141_206_11 and k141_206_12) or (k141_206_11 and k141_98_168) or (k141_104_33 and k141_149_49 and k141_58_88) or (k141_206_10 and k141_206_11 and k141_206_12). Rhea 29767, 29768; MetaNetX MNXR101472.
- ATP [cytosol] + H2O [cytosol] + L-Methionine Sulfoxide [extracellular space] -> ADP [cytosol] + H+ [cytosol] + L-Methionine Sulfoxide [cytosol] + Phosphate [cytosol]. L-Methionine S-oxide transport via ABC system, encoded by k141_206_12 or (k141_206_10 and k141_206_12).
- ATP [cytosol] + H2O [cytosol] + L-methionine-R-sulfoxide [extracellular space] -> ADP [cytosol] + H+ [cytosol] + L-methionine-R-sulfoxide [cytosol] + Phosphate [cytosol]. L-Methionine R-oxide transport via ABC system, encoded by k141_206_12 or (k141_206_10 and k141_206_12).
- ATP [cytosol] + H2O [cytosol] + L methionine R oxide [extracellular space] -> ADP [cytosol] + H+ [cytosol] + L methionine R oxide [cytosol] + Phosphate [cytosol]. L methionine R oxide transport via ABC system, encoded by k141_206_11 or (k141_104_33 and k141_149_49 and k141_58_88). MetaNetX MNXR101487.
- ATP [cytosol] + H2O [cytosol] + L Methionine S oxide [extracellular space] -> ADP [cytosol] + H+ [cytosol] + L Methionine S oxide [cytosol] + Phosphate [cytosol]. L methionine S oxide transport via ABC system, encoded by k141_206_11 or (k141_104_33 and k141_149_49 and k141_58_88). MetaNetX MNXR101482.
- ATP [cytosol] + H2O [cytosol] + L-Methionine [extracellular space] -> ADP [cytosol] + H+ [cytosol] + L-Methionine [cytosol] + Phosphate [cytosol]. L-methionine transport via ABC system, encoded by k141_104_33 or k141_148_49 or k141_149_49 or k141_206_11 or k141_206_12 or k141_58_89 or (k141_206_11 and k141_206_12) or (k141_104_33 and k141_149_49 and k141_58_88) or (k141_206_10 and k141_206_11 and k141_206_12). Rhea 29779, 29780; MetaNetX MNXR101489.
- D-Mannitol 1-phosphate [extracellular space] <-> D-Mannitol 1-phosphate [cytosol]. D-Mannitol 1-phosphate transport (transport mechanism unknown - evidence from biolog data), no gene assigned.
- D-Mannitol [extracellular space] + Phosphoenolpyruvate [cytosol] -> D-Mannitol 1-phosphate [cytosol] + Pyruvate [cytosol]. Mannitol transport via PEP:Pyr PTS, encoded by k141_98_58. MetaNetX MNXR101677.
- ATP [cytosol] + H2O [cytosol] + Methanesulfonate [extracellular space] -> ADP [cytosol] + H+ [cytosol] + Methanesulfonate [cytosol] + Phosphate [cytosol]. Methanesulfonate transport via ABC system, encoded by k141_98_183. MetaNetX MNXR101741.
- Oxalate [extracellular space] <-> Oxalate [cytosol]. OXAt_1, no gene assigned.
- H+ [extracellular space] + L-Phenylalanine [extracellular space] -> H+ [cytosol] + L-Phenylalanine [cytosol]. L phenylalanine reversible transport via proton symport, encoded by k141_148_47 or (k141_148_51 and k141_151_23). Rhea 28923, 28924; MetaNetX MNXR102635.
- ATP [cytosol] + H2O [cytosol] + Phosphate [extracellular space] -> ADP [cytosol] + H+ [cytosol] + 2 Phosphate [cytosol]. Phosphate transport via ABC system (EC 3.6.3.27), encoded by k141_98_167 or k141_98_168 or k141_98_169 or (k141_98_167 and k141_98_169) or (k141_98_168 and k141_98_169) or (k141_98_166 and k141_98_168 and k141_98_169) or (k141_98_167 and k141_98_168 and k141_98_169) or (k141_98_166 and k141_98_167 and k141_98_168 and k141_98_169). Rhea 24440, 24441; MetaNetX MNXR102870.
- Propanoyl phosphate [extracellular space] <-> Propanoyl phosphate [cytosol]. Propanoyl phosphate transport (transport mechanism unknown - evidence from biolog data), no gene assigned.
- ATP [cytosol] + H2O [cytosol] + Diphosphate [extracellular space] -> ADP [cytosol] + H+ [cytosol] + Phosphate [cytosol] + Diphosphate [cytosol]. Diphosphate transport in via ABC system, encoded by k141_98_169. MetaNetX MNXR103111.
- H+ [extracellular space] + Diphosphate [extracellular space] -> H+ [cytosol] + Diphosphate [cytosol]. Diphosphate transporter,, encoded by k141_25_11.
- ATP [cytosol] + H2O [cytosol] + Proline-histidine-glutamine tripeptide [extracellular space] -> ADP [cytosol] + H+ [cytosol] + Phosphate [cytosol] + Proline-histidine-glutamine tripeptide [cytosol]. Tripeptide Opp3 transport, encoded by k141_118_39 and k141_118_41 and k141_118_79.
- ATP [cytosol] + H2O [cytosol] + L-Proline [extracellular space] -> ADP [cytosol] + H+ [cytosol] + Phosphate [cytosol] + L-Proline [cytosol]. L-proline transport via ABC system, encoded by k141_104_33 or k141_148_49 or k141_149_49 or k141_197_21 or k141_58_89. Rhea 29815, 29816; MetaNetX MNXR103210.
- ATP [cytosol] + H2O [cytosol] + Putrescine [extracellular space] -> ADP [cytosol] + H+ [cytosol] + Phosphate [cytosol] + Putrescine [cytosol]. Putrescine transport via ABC system (EC 3.6.3.31), encoded by k141_197_21 or k141_31_2 or k141_58_82 or k141_98_133 or (k141_98_133 and k141_98_45). Rhea 29995, 29996; MetaNetX MNXR103338.
- Agmatine [periplasm] + Putrescine [cytosol] <-> Agmatine [cytosol] + Putrescine [periplasm]. Agmatine/putrescine antiporter (periplasm), encoded by k141_148_51. MetaNetX MNXR95553.
- H+ [extracellular space] + Riboflavin C17H20N4O6 [extracellular space] -> H+ [cytosol] + Riboflavin C17H20N4O6 [cytosol]. Riboflavin transport in via proton symport, encoded by k141_149_71. MetaNetX MNXR104030.
- L-Rhamnose [extracellular space] <-> L-Rhamnose [cytosol]. L-Rhamnose transport (transport mechanism unknown - evidence from biolog data), no gene assigned.
- ATP [cytosol] + H2O [cytosol] + L-Rhamnose [extracellular space] -> ADP [cytosol] + H+ [cytosol] + Phosphate [cytosol] + L-Rhamnose [cytosol]. L-rhamnose transport (ATP-dependent), encoded by k141_118_39 and k141_118_79 and k141_118_82. MetaNetX MNXR104040.
- ATP [cytosol] + H2O [cytosol] + Serine-glutamine-glycine tripeptide [extracellular space] -> ADP [cytosol] + H+ [cytosol] + Phosphate [cytosol] + Serine-glutamine-glycine tripeptide [cytosol]. Tripeptide transport, encoded by k141_118_39 and k141_118_41 and k141_118_79.
- ATP [cytosol] + H2O [cytosol] + L-Serine [periplasm] -> ADP [cytosol] + H+ [cytosol] + Phosphate [cytosol] + L-Serine [cytosol]. L-serine transport via ABC system (periplasm), encoded by k141_61_15 and k141_61_16 and k141_61_17 and k141_61_18. MetaNetX MNXR104351.
- H+ [extracellular space] + L-Serine [extracellular space] -> H+ [cytosol] + L-Serine [cytosol]. L serine reversible transport via proton symport, encoded by k141_148_47 or k141_148_51. Rhea 28887, 28888; MetaNetX MNXR104352.
- H+ [extracellular space] + Shikimate [extracellular space] -> H+ [cytosol] + Shikimate [cytosol]. SKMt2, encoded by k141_130_41. Rhea 28971, 28972; MetaNetX MNXR104393.
- ATP [cytosol] + H2O [cytosol] + Iron bound extracellular staphyloferrin B [extracellular space] -> ADP [cytosol] + Fe2+ [cytosol] + H+ [cytosol] + Phosphate [cytosol] + Staphyloferrin B [cytosol]. Siderophore Mediated Iron Acquisition: Staphyloferrin A transport via ABC, encoded by k141_112_44.
- Staphyloferrin B [cytosol] -> Staphyloferrin B [extracellular space]. STFRNBt, no gene assigned.
- ATP [cytosol] + H2O [cytosol] + Iron bound extracellular staphyloferrin A [extracellular space] -> ADP [cytosol] + Fe2+ [cytosol] + H+ [cytosol] + Phosphate [cytosol] + Staphyloferrin A [cytosol]. Siderophore Mediated Iron Acquisition: Staphyloferrin B transport via ABC, encoded by k141_112_44.
- ATP [cytosol] + H2O [cytosol] + Staphyloferrin A [cytosol] -> ADP [cytosol] + H+ [cytosol] + Phosphate [cytosol] + Staphyloferrin A [extracellular space]. Siderophore Mediated Iron Acquisition: Staphyloferrin A export, encoded by k141_112_44.
- ATP [cytosol] + H2O [cytosol] + Spermidine [extracellular space] -> ADP [cytosol] + H+ [cytosol] + Phosphate [cytosol] + Spermidine [cytosol]. Spermidine transport via ABC system (EC 3.6.3.31), encoded by k141_197_21 or k141_31_2 or k141_98_133 or k141_98_45. Rhea 29999, 30000; MetaNetX MNXR104494.
- ATP [cytosol] + H2O [cytosol] + Sucrose [periplasm] -> ADP [cytosol] + H+ [cytosol] + Phosphate [cytosol] + Sucrose [cytosol]. Sucrose ABC transporter (periplasm), encoded by k141_118_102 and k141_26_31 and k141_98_45. MetaNetX MNXR104639.
- Phosphoenolpyruvate [cytosol] + Sucrose [extracellular space] -> Pyruvate [cytosol] + Sucrose 6-phosphate [cytosol]. Sucrose transport via PEP:Pyr PTS, encoded by k141_151_97 or k141_98_58 or (k141_151_97 and k141_98_58). MetaNetX MNXR104643.
- ATP [cytosol] + H2O [cytosol] + Sulfate [extracellular space] -> ADP [cytosol] + H+ [cytosol] + Phosphate [cytosol] + Sulfate [cytosol]. Sulfate transport via ABC system (EC 3.6.3.25), encoded by k141_90_52 or k141_98_133. Rhea 10192, 10193; MetaNetX MNXR104655.
- Sulfur [extracellular space] <-> Sulfur [cytosol]. Sulfur diffusion, spontaneous (no gene). MetaNetX MNXR138845.
- L-tartrate [extracellular space] <-> L-tartrate [cytosol]. L-tartrate transport (transport mechanism unknown - evidence from biolog data), no gene assigned.
- ATP [cytosol] + H2O [cytosol] + Taurine [extracellular space] -> ADP [cytosol] + H+ [cytosol] + Phosphate [cytosol] + Taurine [cytosol]. Taurine transport via ABC system (EC 3.6.3.36), encoded by k141_156_7 or k141_98_183. Rhea 14613, 14614; MetaNetX MNXR104732.
- ATP [cytosol] + H2O [cytosol] + Thiamin [extracellular space] -> ADP [cytosol] + H+ [cytosol] + Phosphate [cytosol] + Thiamin [cytosol]. Thiamine transport via ABC system, encoded by k141_60_17. MetaNetX MNXR138862.
- H+ [extracellular space] + L-Threonine [extracellular space] -> H+ [cytosol] + L-Threonine [cytosol]. L threonine reversible transport via proton symport, encoded by k141_148_47. Rhea 28883, 28884; MetaNetX MNXR104850.
- ATP [cytosol] + H2O [cytosol] + Trehalose [extracellular space] -> ADP [cytosol] + H+ [cytosol] + Phosphate [cytosol] + Trehalose [cytosol]. Trehalose  transport via ABC system, encoded by k141_148_16 or (k141_219_44 and k141_26_31 and k141_98_44). MetaNetX MNXR104930.
- Phosphoenolpyruvate [cytosol] + Trehalose [extracellular space] -> Pyruvate [cytosol] + Alpha,alpha'-Trehalose 6-phosphate [cytosol]. Trehalose transport via PEP:Pyr PTS (EC 2.7.1.69), encoded by k141_98_58. MetaNetX MNXR104931.
- H+ [extracellular space] + L-Tryptophan [extracellular space] -> H+ [cytosol] + L-Tryptophan [cytosol]. L tryptophan reversible transport via proton symport, encoded by k141_148_47 or k141_148_51. Rhea 28879, 28880; MetaNetX MNXR104950.
- ATP [cytosol] + H2O [cytosol] + Thiosulfate [extracellular space] -> ADP [cytosol] + H+ [cytosol] + Phosphate [cytosol] + Thiosulfate [cytosol]. Thiosulfate transport via ABC system (EC 3.6.3.25), encoded by k141_90_52. Rhea 29871, 29872; MetaNetX MNXR104964.
- H+ [extracellular space] + L-Tyrosine [extracellular space] -> H+ [cytosol] + L-Tyrosine [cytosol]. L tyrosine reversible transport via proton symport, encoded by k141_148_47 or k141_148_51. Rhea 28875, 28876; MetaNetX MNXR105003.
- H+ [extracellular space] + Urate [extracellular space] -> H+ [cytosol] + Urate [cytosol]. Urate permease, encoded by k141_144_11. MetaNetX MNXR105146.
- H+ [extracellular space] + Uracil [extracellular space] -> H+ [cytosol] + Uracil [cytosol]. Uracil transport in via proton symport, encoded by k141_25_5. Rhea 29239, 29240; MetaNetX MNXR105148.
- ATP [cytosol] + H2O [cytosol] + L-Valine [extracellular space] -> ADP [cytosol] + H+ [cytosol] + Phosphate [cytosol] + L-Valine [cytosol]. L-valine transport via ABC system, encoded by k141_104_33 or k141_148_49 or k141_149_49 or k141_58_89 or (k141_61_15 and k141_61_16 and k141_61_17 and k141_61_18). Rhea 29803, 29804; MetaNetX MNXR105187.
- H+ [extracellular space] + L-Valine [extracellular space] -> H+ [cytosol] + L-Valine [cytosol]. L valine reversible transport via proton symport, encoded by k141_116_5 or k141_214_65 or k141_51_5 or (k141_51_5 and k141_51_6). MetaNetX MNXR105188.
- H+ [extracellular space] + Xanthine [extracellular space] -> H+ [cytosol] + Xanthine [cytosol]. Xanthine transport in via proton symport, encoded by k141_144_11. Rhea 29663, 29664; MetaNetX MNXR105227.
- ATP [cytosol] + H2O [cytosol] + Xylotriose [extracellular space] -> ADP [cytosol] + H+ [cytosol] + Phosphate [cytosol] + Xylotriose [cytosol]. Xylotriose ABC transport, encoded by k141_144_16. MetaNetX MNXR105250.
- ATP [cytosol] + H2O [cytosol] + Xylan (4 backbone units, 1 glcur side chain) [extracellular space] -> ADP [cytosol] + H+ [cytosol] + Phosphate [cytosol] + Xylan (4 backbone units, 1 glcur side chain) [cytosol]. Oligo-xylan ABC transport, encoded by k141_144_16 or (k141_118_39 and k141_118_79). MetaNetX MNXR105251.
- ATP [cytosol] + H2O [cytosol] + Xylobiose [extracellular space] -> ADP [cytosol] + H+ [cytosol] + Phosphate [cytosol] + Xylobiose [cytosol]. Xylobiose ABC transport, encoded by k141_144_16. MetaNetX MNXR105252.
- ATP [cytosol] + H2O [cytosol] + D-Xylose [extracellular space] -> ADP [cytosol] + H+ [cytosol] + Phosphate [cytosol] + D-Xylose [cytosol]. D-xylose transport via ABC system, encoded by k141_144_16 or (k141_118_39 and k141_118_79) or (k141_149_62 and k141_193_6). Rhea 29899, 29900; MetaNetX MNXR105268.
- H+ [extracellular space] + D-Xylose [extracellular space] -> H+ [cytosol] + D-Xylose [cytosol]. D-xylose transport in via proton symport, encoded by k141_148_17 or k141_151_96. Rhea 28959, 28960; MetaNetX MNXR105271.
- Folate [extracellular space] -> Folate [cytosol]. Facilitated diffusion, encoded by k141_149_71. MetaNetX MNXR105408.
- R Acetoin [extracellular space] + ATP [cytosol] + H2O [cytosol] -> R Acetoin [cytosol] + ADP [cytosol] + H+ [cytosol] + Phosphate [cytosol]. Acetoin transport via ABC system, encoded by k141_206_36 or (k141_112_3 and k141_90_50 and k141_90_52). MetaNetX MNXR95424.
- R Acetoin [cytosol] + ATP [cytosol] + H2O [cytosol] -> R Acetoin [extracellular space] + ADP [cytosol] + H+ [cytosol] + Phosphate [cytosol]. Acetoin efflux  via ABC system, encoded by k141_112_3 and k141_90_50 and k141_90_52. MetaNetX MNXR95425.
- Cadmium [cytosol] + H+ [extracellular space] + Potassium [extracellular space] -> Cadmium [extracellular space] + H+ [cytosol] + Potassium [cytosol]. Cadminum transport out via antiport, encoded by k141_177_21. MetaNetX MNXR96498.
- Potassium [extracellular space] <-> Potassium [cytosol]. Potassium transport via uniport (facilitated diffusion), encoded by k141_26_40. Rhea 29463, 29464; MetaNetX MNXR100950.
- Potassium [cytosol] + Ammonium [extracellular space] -> Potassium [extracellular space] + Ammonium [cytosol]. Ammonium transport out via K+ antiport, encoded by k141_98_33. MetaNetX MNXR101952.
- ATP [cytosol] + H2O [cytosol] + Potassium [extracellular space] -> ADP [cytosol] + H+ [cytosol] + Potassium [cytosol] + Phosphate [cytosol]. Potassium ABC transporter (EC 3.6.3.10, 3.6.3.12), encoded by k141_121_6. Rhea 16777, 16778; MetaNetX MNXR100657.
- H+ [extracellular space] + Potassium [extracellular space] + Zinc [cytosol] -> H+ [cytosol] + Potassium [cytosol] + Zinc [extracellular space]. Zinc transport out via antiport, encoded by k141_177_21. MetaNetX MNXR105279.
- ATP [cytosol] + H2O [cytosol] + Zinc [extracellular space] -> ADP [cytosol] + H+ [cytosol] + Phosphate [cytosol] + Zinc [cytosol]. Zinc transport via ABC system (EC 3.6.3.5), encoded by k141_112_3 or k141_112_43 or k141_152_5 or k141_156_7 or k141_98_60. Rhea 29795, 29796; MetaNetX MNXR105281.
- Co2+ [cytosol] <-> Co2+ [extracellular space]. Cobalt (Co+2) transport via diffusion (extracellular to cytoplasm), encoded by k141_59_24. Rhea 28578, 28579; MetaNetX MNXR96821.
- ATP [cytosol] + Co2+ [extracellular space] + H2O [cytosol] -> ADP [cytosol] + Co2+ [cytosol] + H+ [cytosol] + Phosphate [cytosol]. Cobalt transport via ABC system, encoded by k141_149_71 or k141_156_3 or k141_60_17. Rhea 32779, 32780; MetaNetX MNXR96862.
- ATP [cytosol] + Copper [extracellular space] + H2O [cytosol] -> ADP [cytosol] + Copper [cytosol] + H+ [cytosol] + Phosphate [cytosol]. Copper transport via ABC system (EC 3.6.3.4), encoded by k141_98_60. Rhea 10376, 10377; MetaNetX MNXR96952.
- ATP [cytosol] + Copper [cytosol] + H2O [cytosol] -> ADP [cytosol] + Copper [extracellular space] + H+ [cytosol] + Phosphate [cytosol]. Copper export via ATPase (EC 3.6.3.4), encoded by k141_98_60. Rhea 10376, 10377; MetaNetX MNXR96950.
- ATP [cytosol] + H2O [cytosol] + Magnesium [extracellular space] -> ADP [cytosol] + H+ [cytosol] + Magnesium [cytosol] + Phosphate [cytosol]. Magnesium transport via ABC system (EC 3.6.3.2), encoded by k141_59_24. Rhea 10260, 10261; MetaNetX MNXR101505.
- Magnesium [cytosol] <-> Magnesium [extracellular space]. Magnesium transport in/out via permease (no H+), encoded by k141_59_24. Rhea 29827, 29828; MetaNetX MNXR101507.
- ATP [cytosol] + H2O [cytosol] + Manganese [extracellular space] -> ADP [cytosol] + H+ [cytosol] + Manganese [cytosol] + Phosphate [cytosol]. Manganese transport via ABC system (EC 3.6.3.35), encoded by k141_112_3 or k141_112_43 or k141_214_77. Rhea 17365, 17366; MetaNetX MNXR101680.
- ATP [cytosol] + H2O [cytosol] + Manganese [cytosol] -> ADP [cytosol] + H+ [cytosol] + Manganese [extracellular space] + Phosphate [cytosol]. T0034b (EC 3.6.3.35), encoded by k141_112_43.
- H+ [extracellular space] + Manganese [extracellular space] -> H+ [cytosol] + Manganese [cytosol]. Manganese transport in via proton symport, encoded by k141_58_13. Rhea 29007, 29008; MetaNetX MNXR101681.
- 2 H+ [extracellular space] + Manganese [cytosol] -> 2 H+ [cytosol] + Manganese [extracellular space]. Mn2t, encoded by k141_58_13.
- ATP [cytosol] + H2O [cytosol] + Molybdate [extracellular space] -> ADP [cytosol] + H+ [cytosol] + Molybdate [cytosol] + Phosphate [cytosol]. Molybdate transport via ABC system (EC 3.6.3.29), encoded by k141_152_5 or k141_197_21 or k141_219_45. Rhea 22020, 22021; MetaNetX MNXR101689.
- ATP [cytosol] + H2O [cytosol] + Molybdate [cytosol] -> ADP [cytosol] + H+ [cytosol] + Molybdate [extracellular space] + Phosphate [cytosol]. T06232b (EC 3.6.3.29), encoded by k141_152_5.
- ATP [cytosol] + H2O [cytosol] + Nickel [extracellular space] -> ADP [cytosol] + H+ [cytosol] + Nickel [cytosol] + Phosphate [cytosol]. Nickel transport via ABC system (EC 3.6.3.24), encoded by k141_118_81 or k141_206_11 or (k141_118_40 and k141_118_81). Rhea 15557, 15558; MetaNetX MNXR101959.
- Nickel [cytosol] <-> Nickel [extracellular space]. Nickel transport in/out via permease(noH+), no gene assigned. Rhea 29831, 29832; MetaNetX MNXR101958.
- ATP [cytosol] + H2O [cytosol] + D-Ribose [extracellular space] -> ADP [cytosol] + H+ [cytosol] + Phosphate [cytosol] + D-Ribose [cytosol]. D-ribose transport via ABC system (EC 3.6.3.17), encoded by (k141_148_16 and k141_98_44) or (k141_149_63 and k141_193_5) or (k141_149_64 and k141_193_5) or (k141_149_61 and k141_149_62 and k141_149_64) or (k141_149_61 and k141_149_63 and k141_193_5) or (k141_149_61 and k141_149_64 and k141_193_5) or (k141_219_44 and k141_26_31 and k141_98_44) or (k141_118_101 and k141_118_102 and k141_26_31 and k141_58_4). Rhea 29903, 29904; MetaNetX MNXR104034.
- ATP [cytosol] + H2O [cytosol] + D-Ribose [cytosol] -> ADP [cytosol] + H+ [cytosol] + Phosphate [cytosol] + D-Ribose [extracellular space]. D ribose transport out via ABC system, encoded by k141_149_61 and k141_149_64 and k141_193_5. Rhea 29903, 29904; MetaNetX MNXR104035.

Subsystem: Transport